A KEGG organism pathway
Organism: Nicotiana tomentosiformis (Eukaryotes > Plants > Eudicots > Nightshade family) (part 3 of 12)
The steps and any description are KEGG's general ones. This genome's genes are matched to them by orthology.

Reaction sequence 16:
(11) 4-Methylthio-2-oxobutanoic acid => L-Methionine. 4-Methylthio-2-oxobutanoic acid + L-Glutamate <=> L-Methionine + 2-Oxoglutarate (R07396, EC 2.6.1.5). Catalysed by tyrosine aminotransferase: 104104119, 104104136, 104104148, 104108282, 104119618. Alternatively: L-Glutamine + 4-Methylthio-2-oxobutanoic acid <=> 2-Oxoglutaramate + L-Methionine (R12507, EC 2.6.1.117). Catalysed by L-glutamine---4-(methylsulfanyl)-2-oxobutanoate aminotransferase: 104114860.

Reaction sequence 17:
(1) L-Glutamate <=> L-Glutamyl-tRNA(Glu). tRNA(Glu) + L-Glutamate + ATP <=> L-Glutamyl-tRNA(Glu) + Diphosphate + AMP (R05578, EC 6.1.1.17). Catalysed by glutamyl-tRNA synthetase: 104107528, 104108636, 104114208.
(2) L-Glutamyl-tRNA(Glu) <=> (S)-4-Amino-5-oxopentanoate. L-Glutamyl-tRNA(Glu) + NADPH + H+ <=> (S)-4-Amino-5-oxopentanoate + tRNA(Glu) + NADP+ (R04109, EC 1.2.1.70). Catalysed by glutamyl-tRNA reductase: 104098341, 104105312.
(3) (S)-4-Amino-5-oxopentanoate <=> 5-Aminolevulinate. 5-Aminolevulinate <=> (S)-4-Amino-5-oxopentanoate (R02272, EC 5.4.3.8). Catalysed by glutamate-1-semialdehyde 2,1-aminomutase: 104107841.
(4) 5-Aminolevulinate <=> Porphobilinogen. 2 5-Aminolevulinate <=> Porphobilinogen + 2 H2O (R00036, EC 4.2.1.24). Catalysed by porphobilinogen synthase: 104092888.
(5) Porphobilinogen <=> Hydroxymethylbilane. 4 Porphobilinogen + H2O <=> Hydroxymethylbilane + 4 Ammonia (R00084, EC 2.5.1.61). Catalysed by hydroxymethylbilane synthase: 104097736, 104103836.
(6) Hydroxymethylbilane <=> Uroporphyrinogen III. Hydroxymethylbilane <=> Uroporphyrinogen III + H2O (R03165, EC 4.2.1.75). Catalysed by uroporphyrinogen-III synthase: 104101896.
(7) Uroporphyrinogen III <=> Coproporphyrinogen III. Uroporphyrinogen III <=> Coproporphyrinogen III + 4 CO2 (R03197, EC 4.1.1.37). Catalysed by uroporphyrinogen decarboxylase: 104104303, 104107853, 104114447.
(8) Coproporphyrinogen III <=> Protoporphyrinogen IX. Coproporphyrinogen III + Oxygen <=> Protoporphyrinogen IX + 2 CO2 + 2 H2O (R03220, EC 1.3.3.3). Catalysed by coproporphyrinogen III oxidase: 104085909.
(9) Protoporphyrinogen IX <=> Protoporphyrin. Protoporphyrinogen IX + 3 Oxygen <=> Protoporphyrin + 3 Hydrogen peroxide (R03222, EC 1.3.3.4). Catalysed by protoporphyrinogen/coproporphyrinogen III oxidase: 104099062, 104109448.
(10) Protoporphyrin <=> Heme. Protoporphyrin + Fe2+ <=> Heme + 2 H+ (R00310, EC 4.98.1.1). Catalysed by protoporphyrin/coproporphyrin ferrochelatase: 104116878, 104118904.

Reaction sequence 18 (genes listed for only part of it):
(1) Chorismate <=> Isochorismate (R01717, EC 5.4.4.2). Catalysed by menaquinone-specific isochorismate synthase: 104094073; isochorismate synthase / 2-succinyl-5-enolpyruvyl-6-hydroxy-3-cyclohexene-1-carboxylate synthase / 2-succinyl-6-hydroxy-2,4-cyclohexadiene-1-carboxylate synthase / o-succinylbenzoate synthase: 104112285.
(2) Isochorismate <=> 2-Succinyl-5-enolpyruvyl-6-hydroxy-3-cyclohexene-1-carboxylate. Isochorismate + 2-Oxoglutarate <=> 2-Succinyl-5-enolpyruvyl-6-hydroxy-3-cyclohexene-1-carboxylate + CO2 (R08165, EC 2.2.1.9). Catalysed by isochorismate synthase / 2-succinyl-5-enolpyruvyl-6-hydroxy-3-cyclohexene-1-carboxylate synthase / 2-succinyl-6-hydroxy-2,4-cyclohexadiene-1-carboxylate synthase / o-succinylbenzoate synthase: 104112285.
(3) 2-Succinyl-5-enolpyruvyl-6-hydroxy-3-cyclohexene-1-carboxylate <=> (1R,6R)-6-Hydroxy-2-succinylcyclohexa-2,4-diene-1-carboxylate. 2-Succinyl-5-enolpyruvyl-6-hydroxy-3-cyclohexene-1-carboxylate <=> (1R,6R)-6-Hydroxy-2-succinylcyclohexa-2,4-diene-1-carboxylate + Pyruvate (R08166, EC 4.2.99.20). Catalysed by isochorismate synthase / 2-succinyl-5-enolpyruvyl-6-hydroxy-3-cyclohexene-1-carboxylate synthase / 2-succinyl-6-hydroxy-2,4-cyclohexadiene-1-carboxylate synthase / o-succinylbenzoate synthase: 104112285.
(4) (1R,6R)-6-Hydroxy-2-succinylcyclohexa-2,4-diene-1-carboxylate <=> 2-Succinylbenzoate. 2-Succinylbenzoate + H2O <=> (1R,6R)-6-Hydroxy-2-succinylcyclohexa-2,4-diene-1-carboxylate (R04031, EC 4.2.1.113). Catalysed by isochorismate synthase / 2-succinyl-5-enolpyruvyl-6-hydroxy-3-cyclohexene-1-carboxylate synthase / 2-succinyl-6-hydroxy-2,4-cyclohexadiene-1-carboxylate synthase / o-succinylbenzoate synthase: 104112285.
(5) 2-Succinylbenzoate <=> 2-Succinylbenzoyl-CoA. ATP + 2-Succinylbenzoate + CoA <=> AMP + Diphosphate + 2-Succinylbenzoyl-CoA (R04030, EC 6.2.1.26). Catalysed by o-succinylbenzoate---CoA ligase: 104085528.
(6) 2-Succinylbenzoyl-CoA <=> 1,4-Dihydroxy-2-naphthoyl-CoA. 2-Succinylbenzoyl-CoA <=> 1,4-Dihydroxy-2-naphthoyl-CoA + H2O (R07263, EC 4.1.3.36). Catalysed by naphthoate synthase: 104119863.
(7) 1,4-Dihydroxy-2-naphthoyl-CoA <=> 1,4-Dihydroxy-2-naphthoate. 1,4-Dihydroxy-2-naphthoyl-CoA + H2O <=> 1,4-Dihydroxy-2-naphthoate + CoA (R07262, EC 3.1.2.28). Catalysed by 1,4-dihydroxy-2-naphthoyl-CoA hydrolase: 104086048, 104120957, 104120958.
(8) 1,4-Dihydroxy-2-naphthoate <=> 2-Carboxy-1,4-naphthoquinone. Reaction R12254. No gene is listed for this step.
(9) 2-Carboxy-1,4-naphthoquinone + Phytyl diphosphate <=> 2-Phytyl-1,4-naphthoquinone. Phytyl diphosphate + 2-Carboxy-1,4-naphthoquinone <=> 2-Phytyl-1,4-naphthoquinone + Diphosphate + CO2 (R12255, EC 2.5.1.130). Catalysed by 2-carboxy-1,4-naphthoquinone phytyltransferase: 104097428.
(10) 2-Phytyl-1,4-naphthoquinone <=> Demethylphylloquinol. 2-Phytyl-1,4-naphthoquinone + NADPH + H+ <=> Demethylphylloquinol + NADP+ (R11061, EC 1.6.5.12). Catalysed by demethylphylloquinone reductase: 104085114.
(11) Demethylphylloquinol <=> Phylloquinol. Demethylphylloquinol + S-Adenosyl-L-methionine <=> Phylloquinol + S-Adenosyl-L-homocysteine (R04994, EC 2.1.1.329). Catalysed by demethylphylloquinol methyltransferase: 104101649.

Reaction sequence 19:
(1) GTP <=> 2,5-Diamino-6-(5-phospho-D-ribosylamino)pyrimidin-4(3H)-one. GTP + 4 H2O <=> Formate + 2,5-Diamino-6-(5-phospho-D-ribosylamino)pyrimidin-4(3H)-one + 2 Orthophosphate (R00425, EC 3.5.4.25). Catalysed by 3,4-dihydroxy 2-butanone 4-phosphate synthase / GTP cyclohydrolase II: 104088429, 104115614, 104116827.
(2) 2,5-Diamino-6-(5-phospho-D-ribosylamino)pyrimidin-4(3H)-one <=> 5-Amino-6-(5'-phosphoribosylamino)uracil. 2,5-Diamino-6-(5-phospho-D-ribosylamino)pyrimidin-4(3H)-one + H2O <=> 5-Amino-6-(5'-phosphoribosylamino)uracil + Ammonia (R03459, EC 3.5.4.26). Catalysed by diaminohydroxyphosphoribosylaminopyrimidine deaminase / 5-amino-6-(5-phosphoribosylamino)uracil reductase: 104084481, 104090735.
(3) 5-Amino-6-(5'-phosphoribosylamino)uracil <=> 5-Amino-6-(5'-phospho-D-ribitylamino)uracil. 5-Amino-6-(5'-phospho-D-ribitylamino)uracil + NADP+ <=> 5-Amino-6-(5'-phosphoribosylamino)uracil + NADPH + H+ (R03458, EC 1.1.1.193). Catalysed by diaminohydroxyphosphoribosylaminopyrimidine deaminase / 5-amino-6-(5-phosphoribosylamino)uracil reductase: 104084481, 104090735.
(4) 5-Amino-6-(5'-phospho-D-ribitylamino)uracil <=> 5-Amino-6-(1-D-ribitylamino)uracil. 5-Amino-6-(5'-phospho-D-ribitylamino)uracil + H2O <=> 5-Amino-6-(1-D-ribitylamino)uracil + Orthophosphate (R07280, EC 3.1.3.104). Catalysed by FMN hydrolase / 5-amino-6-(5-phospho-D-ribitylamino)uracil phosphatase: 104109484; 5-amino-6-(5-phospho-D-ribitylamino)uracil phosphatase: 104100243.
(5) New starting compound: D-Ribulose 5-phosphate <=> L-3,4-Dihydroxybutan-2-one 4-phosphate. D-Ribulose 5-phosphate <=> L-3,4-Dihydroxybutan-2-one 4-phosphate + Formate (R07281, EC 4.1.99.12). Catalysed by 3,4-dihydroxy 2-butanone 4-phosphate synthase / GTP cyclohydrolase II: 104088429, 104115614, 104116827.
(6) 5-Amino-6-(1-D-ribitylamino)uracil + L-3,4-Dihydroxybutan-2-one 4-phosphate <=> 6,7-Dimethyl-8-(D-ribityl)lumazine. 5-Amino-6-(1-D-ribitylamino)uracil + L-3,4-Dihydroxybutan-2-one 4-phosphate <=> 6,7-Dimethyl-8-(D-ribityl)lumazine + 2 H2O + Orthophosphate (R04457, EC 2.5.1.78). Catalysed by 6,7-dimethyl-8-ribityllumazine synthase: 104084533, 104117411.
(7) 6,7-Dimethyl-8-(D-ribityl)lumazine <=> Riboflavin. 2 6,7-Dimethyl-8-(D-ribityl)lumazine <=> Riboflavin + 5-Amino-6-(1-D-ribitylamino)uracil (R00066, EC 2.5.1.9). Catalysed by riboflavin synthase: 104087466.
(8) Riboflavin <=> FMN. ATP + Riboflavin <=> ADP + FMN (R00549, EC 2.7.1.26). Catalysed by riboflavin kinase / FMN hydrolase: 104084444, 104106417, 104114381.
(9) FMN <=> FAD. ATP + FMN <=> Diphosphate + FAD (R00161, EC 2.7.7.2). Catalysed by FAD synthetase: 104089119.

Reaction sequence 20:
(1) L-Leucine <=> 4-Methyl-2-oxopentanoate. L-Leucine + 2-Oxoglutarate <=> 4-Methyl-2-oxopentanoate + L-Glutamate (R01090, EC 2.6.1.42). Catalysed by branched-chain amino acid aminotransferase: 104090227, 104090228, 104093427, 104111592, 104112747, 104120092.
(2) 4-Methyl-2-oxopentanoate + Enzyme N6-(lipoyl)lysine => [Dihydrolipoyllysine-residue (2-methylpropanoyl)transferase] S-(3-methylbutanoyl)dihydrolipoyllysine. 4-Methyl-2-oxopentanoate + Thiamin diphosphate <=> 3-Methyl-1-hydroxybutyl-ThPP + CO2 (R07601, EC 1.2.4.4). Catalysed by 2-oxoisovalerate dehydrogenase E1 component subunit alpha: 104106865, 104116455, 104117239, 104120192, 104120193; 2-oxoisovalerate dehydrogenase E1 component subunit beta: 104098958, 104100658. Then: 3-Methyl-1-hydroxybutyl-ThPP + Enzyme N6-(lipoyl)lysine <=> [Dihydrolipoyllysine-residue (2-methylpropanoyl)transferase] S-(3-methylbutanoyl)dihydrolipoyllysine + Thiamin diphosphate (R07602, EC 1.2.4.4). Catalysed by 2-oxoisovalerate dehydrogenase E1 component subunit alpha: 104106865, 104116455, 104117239, 104120192, 104120193; 2-oxoisovalerate dehydrogenase E1 component subunit beta: 104098958, 104100658.
(3) [Dihydrolipoyllysine-residue (2-methylpropanoyl)transferase] S-(3-methylbutanoyl)dihydrolipoyllysine <=> 3-Methylbutanoyl-CoA + Enzyme N6-(dihydrolipoyl)lysine. 3-Methylbutanoyl-CoA + Enzyme N6-(dihydrolipoyl)lysine <=> CoA + [Dihydrolipoyllysine-residue (2-methylpropanoyl)transferase] S-(3-methylbutanoyl)dihydrolipoyllysine (R04097, EC 2.3.1.168). Catalysed by 2-oxoisovalerate dehydrogenase E2 component (dihydrolipoyl transacylase): 104113648.
(4) Enzyme N6-(dihydrolipoyl)lysine <=> Enzyme N6-(lipoyl)lysine. Enzyme N6-(dihydrolipoyl)lysine + NAD+ <=> Enzyme N6-(lipoyl)lysine + NADH + H+ (R07618, EC 1.8.1.4). Catalysed by dihydrolipoyl dehydrogenase: 104087490, 104090358, 104091597, 104098841, 104102072.
(5) From the product of step 3: 3-Methylbutanoyl-CoA <=> 3-Methylcrotonyl-CoA. 3-Methylbutanoyl-CoA + FAD <=> 3-Methylcrotonyl-CoA + FADH2 (R04095, EC 1.3.8.4, 1.3.8.7). Catalysed by acyl-CoA dehydrogenase: 104108785; isovaleryl-CoA dehydrogenase: 104088914, 104111776.
(6) 3-Methylcrotonyl-CoA <=> 3-Methylglutaconyl-CoA. ATP + 3-Methylcrotonyl-CoA + HCO3- <=> ADP + Orthophosphate + 3-Methylglutaconyl-CoA (R04138, EC 6.4.1.4). Catalysed by 3-methylcrotonyl-CoA carboxylase alpha subunit: 104085139; 3-methylcrotonyl-CoA carboxylase beta subunit: 104120830.
(7) 3-Methylglutaconyl-CoA <=> (S)-3-Hydroxy-3-methylglutaryl-CoA. (S)-3-Hydroxy-3-methylglutaryl-CoA <=> 3-Methylglutaconyl-CoA + H2O (R02085, EC 4.2.1.18). Catalysed by methylglutaconyl-CoA hydratase: 104107024.
(8) (S)-3-Hydroxy-3-methylglutaryl-CoA <=> Acetoacetate. (S)-3-Hydroxy-3-methylglutaryl-CoA <=> Acetyl-CoA + Acetoacetate (R01360, EC 4.1.3.4). Catalysed by hydroxymethylglutaryl-CoA lyase: 104085684, 104120156.

Reaction sequence 21:
(1) D-Glyceraldehyde 3-phosphate + Pyruvate <=> 1-Deoxy-D-xylulose 5-phosphate. Pyruvate + D-Glyceraldehyde 3-phosphate <=> 1-Deoxy-D-xylulose 5-phosphate + CO2 (R05636, EC 2.2.1.7). Catalysed by 1-deoxy-D-xylulose-5-phosphate synthase: 104087656, 104107974, 104113010.
(2) 1-Deoxy-D-xylulose 5-phosphate <=> 2-C-Methyl-D-erythritol 4-phosphate. 2-C-Methyl-D-erythritol 4-phosphate + NADP+ <=> 1-Deoxy-D-xylulose 5-phosphate + NADPH + H+ (R05688, EC 1.1.1.267). Catalysed by 1-deoxy-D-xylulose-5-phosphate reductoisomerase: 104118456.
(3) 2-C-Methyl-D-erythritol 4-phosphate <=> 4-(Cytidine 5'-diphospho)-2-C-methyl-D-erythritol. 2-C-Methyl-D-erythritol 4-phosphate + CTP <=> 4-(Cytidine 5'-diphospho)-2-C-methyl-D-erythritol + Diphosphate (R05633, EC 2.7.7.60). Catalysed by 2-C-methyl-D-erythritol 4-phosphate cytidylyltransferase: 104101883.
(4) 4-(Cytidine 5'-diphospho)-2-C-methyl-D-erythritol <=> 2-Phospho-4-(cytidine 5'-diphospho)-2-C-methyl-D-erythritol. 4-(Cytidine 5'-diphospho)-2-C-methyl-D-erythritol + ATP <=> 2-Phospho-4-(cytidine 5'-diphospho)-2-C-methyl-D-erythritol + ADP (R05634, EC 2.7.1.148). Catalysed by 4-diphosphocytidyl-2-C-methyl-D-erythritol kinase: 104103145.
(5) 2-Phospho-4-(cytidine 5'-diphospho)-2-C-methyl-D-erythritol <=> 2-C-Methyl-D-erythritol 2,4-cyclodiphosphate. 2-Phospho-4-(cytidine 5'-diphospho)-2-C-methyl-D-erythritol <=> 2-C-Methyl-D-erythritol 2,4-cyclodiphosphate + CMP (R05637, EC 4.6.1.12). Catalysed by 2-C-methyl-D-erythritol 2,4-cyclodiphosphate synthase: 104087336.
(6) 2-C-Methyl-D-erythritol 2,4-cyclodiphosphate <=> 1-Hydroxy-2-methyl-2-butenyl 4-diphosphate. 2-C-Methyl-D-erythritol 2,4-cyclodiphosphate + 2 Reduced ferredoxin <=> 1-Hydroxy-2-methyl-2-butenyl 4-diphosphate + H2O + 2 Oxidized ferredoxin (R08689, EC 1.17.7.1). Catalysed by (E)-4-hydroxy-3-methylbut-2-enyl-diphosphate synthase: 104089031. Alternatively: 1-Hydroxy-2-methyl-2-butenyl 4-diphosphate + H2O + Oxidized flavodoxin <=> 2-C-Methyl-D-erythritol 2,4-cyclodiphosphate + Reduced flavodoxin (R10859, EC 1.17.7.3). Catalysed by (E)-4-hydroxy-3-methylbut-2-enyl-diphosphate synthase: 104089031.
(7) 1-Hydroxy-2-methyl-2-butenyl 4-diphosphate <=> Isopentenyl diphosphate. 1-Hydroxy-2-methyl-2-butenyl 4-diphosphate + 2 Reduced ferredoxin + 2 H+ <=> Isopentenyl diphosphate + 2 Oxidized ferredoxin + H2O (R05884, EC 1.17.7.4). Catalysed by 4-hydroxy-3-methylbut-2-en-1-yl diphosphate reductase: 104099675.
(8) Isopentenyl diphosphate <=> Dimethylallyl diphosphate (R01123, EC 5.3.3.2). Catalysed by isopentenyl-diphosphate Delta-isomerase: 104102514, 104112270.

Reaction sequence 22:
(1) L-Aspartate <=> 4-Phospho-L-aspartate. ATP + L-Aspartate <=> ADP + 4-Phospho-L-aspartate (R00480, EC 2.7.2.4). Catalysed by aspartate kinase: 104101564; bifunctional aspartokinase / homoserine dehydrogenase 1: 104114822, 104121089.
(2) 4-Phospho-L-aspartate <=> L-Aspartate 4-semialdehyde. L-Aspartate 4-semialdehyde + Orthophosphate + NADP+ <=> 4-Phospho-L-aspartate + NADPH + H+ (R02291, EC 1.2.1.11). Catalysed by aspartate-semialdehyde dehydrogenase: 104101562.
(3) L-Aspartate 4-semialdehyde <=> (2S,4S)-4-Hydroxy-2,3,4,5-tetrahydrodipicolinate. L-Aspartate 4-semialdehyde + Pyruvate <=> (2S,4S)-4-Hydroxy-2,3,4,5-tetrahydrodipicolinate + H2O (R10147, EC 4.3.3.7). Catalysed by 4-hydroxy-tetrahydrodipicolinate synthase: 104118024.
(4) (2S,4S)-4-Hydroxy-2,3,4,5-tetrahydrodipicolinate <=> 2,3,4,5-Tetrahydrodipicolinate. 2,3,4,5-Tetrahydrodipicolinate + NAD+ + H2O <=> (2S,4S)-4-Hydroxy-2,3,4,5-tetrahydrodipicolinate + NADH + H+ (R04198, EC 1.17.1.8). Catalysed by 4-hydroxy-tetrahydrodipicolinate reductase: 104109192. Alternatively: 2,3,4,5-Tetrahydrodipicolinate + NADP+ + H2O <=> (2S,4S)-4-Hydroxy-2,3,4,5-tetrahydrodipicolinate + NADPH + H+ (R04199, EC 1.17.1.8). Catalysed by 4-hydroxy-tetrahydrodipicolinate reductase: 104109192.
(5) 2,3,4,5-Tetrahydrodipicolinate <=> LL-2,6-Diaminoheptanedioate. LL-2,6-Diaminoheptanedioate + 2-Oxoglutarate <=> 2,3,4,5-Tetrahydrodipicolinate + L-Glutamate + H2O (R07613, EC 2.6.1.83). Catalysed by LL-diaminopimelate aminotransferase: 104099946, 104111255.
(6) LL-2,6-Diaminoheptanedioate <=> meso-2,6-Diaminoheptanedioate (R02735, EC 5.1.1.7). Catalysed by diaminopimelate epimerase: 104094691.
(7) meso-2,6-Diaminoheptanedioate <=> L-Lysine. meso-2,6-Diaminoheptanedioate <=> L-Lysine + CO2 (R00451, EC 4.1.1.20). Catalysed by diaminopimelate decarboxylase: 104105537.

Reaction sequence 23:
(1) ADP <=> dADP. dADP + Thioredoxin disulfide + H2O <=> Thioredoxin + ADP (R02017, EC 1.17.4.1). Catalysed by ribonucleoside-diphosphate reductase subunit M1: 104091603, 104111756; ribonucleoside-diphosphate reductase subunit M2: 104112191.
(2) dADP <=> dATP. ATP + dADP <=> ADP + dATP (R01137, EC 2.7.4.6). Catalysed by nucleoside-diphosphate kinase: 104092117, 104094707, 104097525, 104098233, 104101181, 104103456, 104116781.
(3) New starting compound: GDP <=> dGDP. dGDP + Thioredoxin disulfide + H2O <=> GDP + Thioredoxin (R02019, EC 1.17.4.1). Catalysed by ribonucleoside-diphosphate reductase subunit M1: 104091603, 104111756; ribonucleoside-diphosphate reductase subunit M2: 104112191.
(4) dGDP <=> dGTP. ATP + dGDP <=> ADP + dGTP (R01857, EC 2.7.4.6). Catalysed by nucleoside-diphosphate kinase: 104092117, 104094707, 104097525, 104098233, 104101181, 104103456, 104116781.
(5) New starting compound: CDP <=> dCDP. dCDP + Thioredoxin disulfide + H2O <=> Thioredoxin + CDP (R02024, EC 1.17.4.1). Catalysed by ribonucleoside-diphosphate reductase subunit M1: 104091603, 104111756; ribonucleoside-diphosphate reductase subunit M2: 104112191.
(6) dCDP <=> dCTP. ATP + dCDP <=> ADP + dCTP (R02326, EC 2.7.4.6). Catalysed by nucleoside-diphosphate kinase: 104092117, 104094707, 104097525, 104098233, 104101181, 104103456, 104116781.
(7) New starting compound: UDP <=> dUDP. dUDP + Thioredoxin disulfide + H2O <=> Thioredoxin + UDP (R02018, EC 1.17.4.1). Catalysed by ribonucleoside-diphosphate reductase subunit M1: 104091603, 104111756; ribonucleoside-diphosphate reductase subunit M2: 104112191.
(8) dUDP <=> dUTP. ATP + dUDP <=> ADP + dUTP (R02331, EC 2.7.4.6). Catalysed by nucleoside-diphosphate kinase: 104092117, 104094707, 104097525, 104098233, 104101181, 104103456, 104116781.

Reaction sequence 24:
(1) Oxaloacetate + Acetyl-CoA <=> Citrate. Citrate + CoA <=> Acetyl-CoA + H2O + Oxaloacetate (R00351, EC 2.3.3.1). Catalysed by citrate synthase: 104092509, 104114264.
(2) Citrate <=> Isocitrate. Citrate <=> cis-Aconitate + H2O (R01325, EC 4.2.1.3). Catalysed by aconitate hydratase: 104094164, 104095241, 104096652. Then: Isocitrate <=> cis-Aconitate + H2O (R01900, EC 4.2.1.3). Catalysed by aconitate hydratase: 104094164, 104095241, 104096652. Alternatively: Citrate <=> Isocitrate (R01324, EC 4.2.1.3). Catalysed by aconitate hydratase: 104094164, 104095241, 104096652.
(3) Isocitrate <=> 2-Oxoglutarate. Isocitrate + NADP+ <=> Oxalosuccinate + NADPH + H+ (R01899, EC 1.1.1.42). Catalysed by isocitrate dehydrogenase: 104115653, 104116313, 104121153. Then: Oxalosuccinate <=> 2-Oxoglutarate + CO2 (R00268, EC 1.1.1.42). Catalysed by isocitrate dehydrogenase: 104115653, 104116313, 104121153. Alternatively: Isocitrate + NADP+ <=> 2-Oxoglutarate + CO2 + NADPH + H+ (R00267, EC 1.1.1.42). Catalysed by isocitrate dehydrogenase: 104115653, 104116313, 104121153. Alternatively: Isocitrate + NAD+ <=> 2-Oxoglutarate + CO2 + NADH + H+ (R00709, EC 1.1.1.41). Catalysed by isocitrate dehydrogenase (NAD+): 104084987, 104087001, 104099916, 104117338.

Reaction sequence 25:
(1) D-Fructose 6-phosphate <=> D-Mannose 6-phosphate. D-Mannose 6-phosphate <=> D-Fructose 6-phosphate (R00772, EC 5.3.1.8). Catalysed by mannose-6-phosphate isomerase: 104088552, 104091434, 104110589.
(2) D-Mannose 6-phosphate <=> D-Mannose 1-phosphate (R01818, EC 5.4.2.8). Catalysed by phosphomannomutase: 104102334, 104112561.
(3) D-Mannose 1-phosphate <=> GDP-mannose. GTP + D-Mannose 1-phosphate <=> Diphosphate + GDP-mannose (R00885, EC 2.7.7.13). Catalysed by mannose-1-phosphate guanylyltransferase: 104089412, 104089423, 104090762, 104096959, 104102753.
(4) GDP-mannose <=> GDP-L-galactose (R00889, EC 5.1.3.18). Catalysed by GDP-D-mannose 3', 5'-epimerase: 104088944, 104104128.
(5) GDP-L-galactose <=> beta-L-Galactose 1-phosphate. GDP-L-galactose + D-Mannose 1-phosphate <=> beta-L-Galactose 1-phosphate + GDP-mannose (R07678, EC 2.7.7.69). Catalysed by GDP-L-galactose phosphorylase: 104085967, 104119100.
(6) beta-L-Galactose 1-phosphate <=> L-Galactose. beta-L-Galactose 1-phosphate + H2O <=> L-Galactose + Orthophosphate (R07674, EC 3.1.3.93). Catalysed by inositol-phosphate phosphatase / L-galactose 1-phosphate phosphatase: 104110594, 104119600; inositol-phosphate phosphatase / L-galactose 1-phosphate phosphatase / histidinol-phosphatase: 104085856, 104085994, 104099465, 104101224.
(7) L-Galactose <=> L-Galactono-1,4-lactone. L-Galactose + NAD+ <=> L-Galactono-1,4-lactone + NADH + H+ (R07675, EC 1.1.1.316). Catalysed by L-galactose dehydrogenase: 104103548.
(8) L-Galactono-1,4-lactone <=> Ascorbate. L-Galactono-1,4-lactone + 2 Ferricytochrome c <=> Ascorbate + 2 Ferrocytochrome c + 2 H+ (R00640, EC 1.3.2.3). Catalysed by L-galactono-1,4-lactone dehydrogenase: 104110446.

Reaction sequence 26 (genes listed for only part of it):
(1) L-Aspartate <=> 4-Phospho-L-aspartate. Reaction R00480 (104101564, 104114822, 104121089), as in step 1 of reaction sequence 22.
(2) 4-Phospho-L-aspartate <=> L-Aspartate 4-semialdehyde. Reaction R02291 (104101562), as in step 2 of reaction sequence 22.
(3) L-Aspartate 4-semialdehyde <=> L-Homoserine. L-Homoserine + NAD+ <=> L-Aspartate 4-semialdehyde + NADH + H+ (R01773, EC 1.1.1.3). Catalysed by bifunctional aspartokinase / homoserine dehydrogenase 1: 104114822, 104121089. Alternatively: L-Homoserine + NADP+ <=> L-Aspartate 4-semialdehyde + NADPH + H+ (R01775, EC 1.1.1.3). Catalysed by bifunctional aspartokinase / homoserine dehydrogenase 1: 104114822, 104121089.
(4) L-Homoserine <=> O-Succinyl-L-homoserine. Reaction R01777. No gene is listed for this step.
(5) O-Succinyl-L-homoserine <=> L-Cystathionine. Reaction R03260. No gene is listed for this step.
(6) From the product of step 3: L-Homoserine <=> O-Phospho-L-homoserine. ATP + L-Homoserine <=> ADP + O-Phospho-L-homoserine (R01771, EC 2.7.1.39). Catalysed by homoserine kinase: 104102711, 104109473.
(7) O-Phospho-L-homoserine <=> L-Cystathionine. O-Phospho-L-homoserine + L-Cysteine <=> L-Cystathionine + Orthophosphate (R13363, EC 2.5.1.160). Catalysed by plant cystathionine gamma-synthase: 104089663, 104097273, 104119212.
(8) L-Cystathionine <=> L-Homocysteine. L-Cystathionine + H2O <=> L-Homocysteine + Ammonia + Pyruvate (R01286, EC 4.4.1.13). Catalysed by cysteine-S-conjugate beta-lyase: 104100982, 104117373.
(9) L-Homocysteine <=> L-Methionine. 5-Methyltetrahydropteroyltri-L-glutamate + L-Homocysteine <=> Tetrahydropteroyltri-L-glutamate + L-Methionine (R04405, EC 2.1.1.14). Catalysed by 5-methyltetrahydropteroyltriglutamate--homocysteine methyltransferase: 104088570, 104108327, 104111436, 104119942.

Reaction sequence 27:
(1) Geranylgeranyl diphosphate <=> ent-Copalyl diphosphate (R02068, EC 5.5.1.13). Catalysed by ent-copalyl diphosphate synthase: 104117658, 104121515.
(2) ent-Copalyl diphosphate <=> ent-Kaurene. ent-Copalyl diphosphate <=> ent-Kaurene + Diphosphate (R05092, EC 4.2.3.19). Catalysed by ent-kaurene synthase: 104102231.
(3) ent-Kaurene <=> Kaur-16-en-18-ol. ent-Kaurene + [Reduced NADPH---hemoprotein reductase] + Oxygen <=> Kaur-16-en-18-ol + [Oxidized NADPH---hemoprotein reductase] + H2O (R06291, EC 1.14.14.86). Catalysed by ent-kaurene oxidase: 104089658.
(4) Kaur-16-en-18-ol <=> Kaur-16-en-18-al. Kaur-16-en-18-ol + [Reduced NADPH---hemoprotein reductase] + Oxygen <=> Kaur-16-en-18-al + [Oxidized NADPH---hemoprotein reductase] + 2 H2O (R06292, EC 1.14.14.86). Catalysed by ent-kaurene oxidase: 104089658.
(5) Kaur-16-en-18-al <=> Kaur-16-en-18-oic acid. Kaur-16-en-18-al + [Reduced NADPH---hemoprotein reductase] + Oxygen <=> Kaur-16-en-18-oic acid + [Oxidized NADPH---hemoprotein reductase] + H2O (R06293, EC 1.14.14.86). Catalysed by ent-kaurene oxidase: 104089658.
(6) Kaur-16-en-18-oic acid <=> ent-7alpha-Hydroxykaur-16-en-19-oic acid. Kaur-16-en-18-oic acid + [Reduced NADPH---hemoprotein reductase] + Oxygen <=> ent-7alpha-Hydroxykaur-16-en-19-oic acid + [Oxidized NADPH---hemoprotein reductase] + H2O (R06294, EC 1.14.14.107). Catalysed by ent-kaurenoic acid monooxygenase: 104087090.
(7) ent-7alpha-Hydroxykaur-16-en-19-oic acid <=> Gibberellin A12 aldehyde. ent-7alpha-Hydroxykaur-16-en-19-oic acid + [Reduced NADPH---hemoprotein reductase] + Oxygen <=> Gibberellin A12 aldehyde + [Oxidized NADPH---hemoprotein reductase] + 2 H2O (R06295, EC 1.14.14.107). Catalysed by ent-kaurenoic acid monooxygenase: 104087090.
(8) Gibberellin A12 aldehyde <=> Gibberellin A12. Gibberellin A12 aldehyde + [Reduced NADPH---hemoprotein reductase] + Oxygen <=> Gibberellin A12 + [Oxidized NADPH---hemoprotein reductase] + H2O (R06297, EC 1.14.14.107). Catalysed by ent-kaurenoic acid monooxygenase: 104087090.

Reaction sequence 28:
(1) Gibberellin A12 <=> Gibberellin A15 open lactone. Gibberellin A12 + 2-Oxoglutarate + Oxygen <=> Gibberellin A15 open lactone + Succinate + CO2 (R06322, EC 1.14.11.12). Catalysed by gibberellin-44 dioxygenase: 104089888, 104104554, 104107169, 104110571, 104116153.
(2) Gibberellin A15 open lactone <=> Gibberellin A24. Gibberellin A15 open lactone + 2-Oxoglutarate + Oxygen <=> Gibberellin A24 + Succinate + CO2 + H2O (R06323, EC 1.14.11.12). Catalysed by gibberellin-44 dioxygenase: 104089888, 104104554, 104107169, 104110571, 104116153.
(3) Gibberellin A24 <=> Gibberellin A9. Gibberellin A24 <=> Gibberellin A9 + CO2 (R06326, EC 1.14.11.12). Catalysed by gibberellin-44 dioxygenase: 104089888, 104104554, 104107169, 104110571, 104116153.
(4) Gibberellin A9 <=> Gibberellin A4. Gibberellin A9 + 2-Oxoglutarate + Oxygen <=> Gibberellin A4 + Succinate + CO2 (R06336, EC 1.14.11.15). Catalysed by gibberellin 3beta-dioxygenase: 104085933, 104092478.
(5) New starting compound: Gibberellin A53 <=> Gibberellin A44 diacid. Gibberellin A53 + 2-Oxoglutarate + Oxygen <=> Gibberellin A44 diacid + Succinate + CO2 (R05097, EC 1.14.11.12). Catalysed by gibberellin-44 dioxygenase: 104089888, 104104554, 104107169, 104110571, 104116153.
(6) Gibberellin A44 diacid <=> Gibberellin A19. Gibberellin A44 diacid + 2-Oxoglutarate + Oxygen <=> Gibberellin A19 + Succinate + CO2 + H2O (R03806, EC 1.14.11.12). Catalysed by gibberellin-44 dioxygenase: 104089888, 104104554, 104107169, 104110571, 104116153.
(7) Gibberellin A19 <=> Gibberellin A20. Gibberellin A19 + 2 2-Oxoglutarate + 2 Oxygen <=> Gibberellin A20 + 3 CO2 + 2 Succinate + H2O (R03807, EC 1.14.11.12). Catalysed by gibberellin-44 dioxygenase: 104089888, 104104554, 104107169, 104110571, 104116153.
(8) Gibberellin A20 <=> Gibberellin A1. Gibberellin A20 + 2-Oxoglutarate + Oxygen <=> Gibberellin A1 + Succinate + CO2 (R03009, EC 1.14.11.15). Catalysed by gibberellin 3beta-dioxygenase: 104085933, 104092478.

Reaction sequence 29:
(1) Phosphoenolpyruvate + D-Erythrose 4-phosphate <=> 2-Dehydro-3-deoxy-D-arabino-heptonate 7-phosphate. Phosphoenolpyruvate + D-Erythrose 4-phosphate + H2O <=> 2-Dehydro-3-deoxy-D-arabino-heptonate 7-phosphate + Orthophosphate (R01826, EC 2.5.1.54). Catalysed by 3-deoxy-7-phosphoheptulonate synthase: 104099044, 104100448, 104107299, 104110174.
(2) 2-Dehydro-3-deoxy-D-arabino-heptonate 7-phosphate <=> 3-Dehydroquinate. 2-Dehydro-3-deoxy-D-arabino-heptonate 7-phosphate <=> 3-Dehydroquinate + Orthophosphate (R03083, EC 4.2.3.4). Catalysed by 3-dehydroquinate synthase: 104105873.
(3) 3-Dehydroquinate <=> 3-Dehydroshikimate. 3-Dehydroquinate <=> 3-Dehydroshikimate + H2O (R03084, EC 4.2.1.10). Catalysed by 3-dehydroquinate dehydratase / shikimate dehydrogenase: 104085456, 104089635, 104101814, 104115173.
(4) 3-Dehydroshikimate <=> Shikimate. Shikimate + NADP+ <=> 3-Dehydroshikimate + NADPH + H+ (R02413, EC 1.1.1.25). Catalysed by 3-dehydroquinate dehydratase / shikimate dehydrogenase: 104085456, 104089635, 104101814, 104115173.
(5) Shikimate <=> Shikimate 3-phosphate. ATP + Shikimate <=> ADP + Shikimate 3-phosphate (R02412, EC 2.7.1.71). Catalysed by shikimate kinase: 104116737.
(6) Shikimate 3-phosphate <=> 5-O-(1-Carboxyvinyl)-3-phosphoshikimate. Phosphoenolpyruvate + Shikimate 3-phosphate <=> Orthophosphate + 5-O-(1-Carboxyvinyl)-3-phosphoshikimate (R03460, EC 2.5.1.19). Catalysed by 3-phosphoshikimate 1-carboxyvinyltransferase: 104092675, 104098410, 104119000.
(7) 5-O-(1-Carboxyvinyl)-3-phosphoshikimate <=> Chorismate. 5-O-(1-Carboxyvinyl)-3-phosphoshikimate <=> Chorismate + Orthophosphate (R01714, EC 4.2.3.5). Catalysed by chorismate synthase: 104113837.

Reaction sequence 30 (genes listed for only part of it):
(1) Campesterol <=> 22alpha-Hydroxy-campesterol. Campesterol + Oxygen + [Reduced NADPH---hemoprotein reductase] <=> 22alpha-Hydroxy-campesterol + [Oxidized NADPH---hemoprotein reductase] + H2O (R07445, EC 1.14.14.178). Catalysed by steroid 22S-hydroxylase: 104115826; steroid 22S-hydroxylase: 104100965, 104104628.
(2) 22alpha-Hydroxy-campesterol <=> (22S)-22-Hydroxycampest-4-en-3-one. 22alpha-Hydroxy-campesterol + [Reduced NADPH---hemoprotein reductase] + Oxygen <=> (22S)-22-Hydroxycampest-4-en-3-one + [Oxidized NADPH---hemoprotein reductase] + 2 H2O (R07446, EC 1.14.19.79). Catalysed by 3beta,22alpha-dihydroxysteroid 3-dehydrogenase: 104097076.
(3) (22S)-22-Hydroxycampest-4-en-3-one <=> 22alpha-Hydroxy-5alpha-campestan-3-one. (22S)-22-Hydroxycampest-4-en-3-one + NADPH + H+ <=> 22alpha-Hydroxy-5alpha-campestan-3-one + NADP+ (R07447, EC 1.3.1.22). Catalysed by steroid 5-alpha-reductase: 104097835, 104110240.
(4) 22alpha-Hydroxy-5alpha-campestan-3-one <=> 3-Dehydro-6-deoxoteasterone. 22alpha-Hydroxy-5alpha-campestan-3-one + [Reduced NADPH---hemoprotein reductase] + Oxygen <=> 3-Dehydro-6-deoxoteasterone + [Oxidized NADPH---hemoprotein reductase] + H2O (R07791, EC 1.14.14.147). Catalysed by 3-epi-6-deoxocathasterone 23-monooxygenase: 104118978; 3-epi-6-deoxocathasterone 23-monooxygenase: 104121493.
(5) 3-Dehydro-6-deoxoteasterone <=> 6-Deoxotyphasterol. Reaction R07473. No gene is listed for this step.
(6) 6-Deoxotyphasterol <=> 6-Deoxocastasterone. 6-Deoxotyphasterol + NADPH + H+ + Oxygen <=> 6-Deoxocastasterone + NADP+ + H2O (R07474, EC 1.14.-.-). Catalysed by typhasterol/6-deoxotyphasterol 2alpha-hydroxylase: 104101557.
(7) 6-Deoxocastasterone <=> 6alpha-Hydroxycastasterone. 6-Deoxocastasterone + Oxygen + [Reduced NADPH---hemoprotein reductase] <=> 6alpha-Hydroxycastasterone + H2O + [Oxidized NADPH---hemoprotein reductase] (R07450, EC 1.14.14.179). Catalysed by brassinosteroid 6-oxygenase: 104092995, 104103228.
(8) 6alpha-Hydroxycastasterone <=> Castasterone. 6alpha-Hydroxycastasterone + Oxygen + [Reduced NADPH---hemoprotein reductase] <=> Castasterone + 2 H2O + [Oxidized NADPH---hemoprotein reductase] (R07451, EC 1.14.14.179). Catalysed by brassinosteroid 6-oxygenase: 104092995, 104103228.

Reaction sequence 31:
(1) Acetyl-CoA <=> Acetoacetyl-CoA. Reaction R00238 (104088023, 104102452, 104111750, 104119786), as in step 28 of reaction sequence 2.
(2) Acetoacetyl-CoA + Acetyl-CoA <=> (S)-3-Hydroxy-3-methylglutaryl-CoA. (S)-3-Hydroxy-3-methylglutaryl-CoA + CoA <=> Acetyl-CoA + H2O + Acetoacetyl-CoA (R01978, EC 2.3.3.10). Catalysed by hydroxymethylglutaryl-CoA synthase: 104093424, 104107138, 104117600.
(3) (S)-3-Hydroxy-3-methylglutaryl-CoA <=> (R)-Mevalonate. (R)-Mevalonate + CoA + 2 NADP+ <=> (S)-3-Hydroxy-3-methylglutaryl-CoA + 2 NADPH + 2 H+ (R02082, EC 1.1.1.34). Catalysed by hydroxymethylglutaryl-CoA reductase (NADPH): 104085779, 104095021, 104096414.
(4) (R)-Mevalonate <=> (R)-5-Phosphomevalonate. ATP + (R)-Mevalonate <=> ADP + (R)-5-Phosphomevalonate (R02245, EC 2.7.1.36). Catalysed by mevalonate kinase: 104096823, 104120007.
(5) (R)-5-Phosphomevalonate <=> (R)-5-Diphosphomevalonate. ATP + (R)-5-Phosphomevalonate <=> ADP + (R)-5-Diphosphomevalonate (R03245, EC 2.7.4.2). Catalysed by phosphomevalonate kinase: 104104956.
(6) (R)-5-Diphosphomevalonate <=> Isopentenyl diphosphate. ATP + (R)-5-Diphosphomevalonate <=> ADP + Orthophosphate + Isopentenyl diphosphate + CO2 (R01121, EC 4.1.1.33). Catalysed by diphosphomevalonate decarboxylase: 104111563, 104120310.
(7) Isopentenyl diphosphate <=> Dimethylallyl diphosphate. Reaction R01123 (104102514, 104112270), as in step 8 of reaction sequence 21.

This pathway is Metabolic pathways - Nicotiana tomentosiformis.
KEGG pathway nto01100
